Ubiquinone and other terpenoid-quinone biosynthesis in Escherichia coli P0302308 5
Subsystem of AGORA2 Escherichia coli P0302308 5, a genome-scale metabolic model of Escherichia coli P0302308 5, version 2.01. It holds 28 reactions and 18 genes.

- 2-Octaprenyl-3-methyl-6-methoxy-1,4-benzoquinone + NADPH + O2 → H2O + NADP+ + 2-Octaprenyl-3-methyl-5-hydroxy-6-methoxy-1,4-benzoquinone in the cytosol. oxidoreductase (EC 1.14.13.-), encoded by 1116157.3.61_16.peg or 1116157.3.991_16.peg. MetaNetX MNXR60025.
- S-Adenosyl-L-methionine + 2-Octaprenyl-3-methyl-5-hydroxy-6-methoxy-1,4-benzoquinone ⇌ S-Adenosyl-L-homocysteine + Ubiquinone-8 in the cytosol. 3-demethylubiquinone-9 3-o-methyltransferase (EC 2.1.1.64), encoded by 1116157.3.2712_11.peg or 1116157.3.2712_11.peg. MetaNetX MNXR85363.
- S-Adenosyl-L-homocysteine + Menaquinol 7 + NADP+ → 2-Demethylmenaquinone 7 + S-Adenosyl-L-methionine + NADPH in the cytosol. S-adenosylmethione,2-demthylmenaquinone methyltransferase (menaquinone 7), no gene assigned. MetaNetX MNXR93929.
- 2-Demethylmenaquinone 7 + CO2 + NADH + Diphosphate → 1,4-Dihydroxy-2-naphthoate + all-trans-Heptaprenyl diphosphate + NAD+ in the cytosol. 1,4-dihydroxy-2-naphthoate polyprenyltransferase (EC 2.5.1.74), no gene assigned. MetaNetX MNXR79883.
- 1,4-Dihydroxy-2-naphthoate + all-trans-Octaprenyl diphosphate → 2-Demethylmenaquinone 8 + CO2 + H+ + Diphosphate in the cytosol. 1,4-dihydroxy-2-naphthoate octaprenyltransferase, encoded by 1116157.3.4596.peg.
- 2-Demethylmenaquinone 8 + S-Adenosyl-L-methionine ⇌ S-Adenosyl-L-homocysteine + H+ + Menaquinone 8 in the cytosol. S-adenosylmethione:2-demthylmenaquinone methyltransferase (menaquinone 8), encoded by 1116157.3.3956.peg. MetaNetX MNXR68360.
- 1,4-Dihydroxy-2-naphthoate + H+ + all-trans-Octaprenyl diphosphate → 2-Demethylmenaquinol 8 + CO2 + Diphosphate in the cytosol. 1,4-dihydroxy-2-naphthoate octaprenyltransferase (EC 2.5.1.74), no gene assigned. MetaNetX MNXR55224.
- 2-Demethylmenaquinol 8 + S-Adenosyl-L-methionine → S-Adenosyl-L-homocysteine + H+ + Menaquinol 8 in the cytosol. S-adenosylmethione:2-demthylmenaquinole methyltransferase (menaquinone 8) (EC 2.1.1.163), no gene assigned. MetaNetX MNXR710.
- 2-Octaprenyl-3-methyl-5-hydroxy-6-methoxy-1,4-benzoquinol + S-Adenosyl-L-methionine → S-Adenosyl-L-homocysteine + H+ + Ubiquinol-8 in the cytosol. 3-Dimethylubiquinonol 3-methyltransferase (EC 2.1.1.64), no gene assigned. MetaNetX MNXR1632.
- 2-Octaprenyl-6-hydroxyphenol + S-Adenosyl-L-methionine → 2-Octaprenyl-6-methoxyphenol + S-Adenosyl-L-homocysteine + H+ in the cytosol. 2-octaprenyl-6-hydroxyphenol methylase (EC 2.1.1.222, 2.1.1.64), encoded by 1116157.3.2712_11.peg or 1116157.3.2712_11.peg. MetaNetX MNXR3953.
- 2-Octaprenyl-6-methoxyphenol + O2 → 2-Octaprenyl-6-methoxy-1,4-benzoquinone + H2O in the cytosol. 2-octaprenyl-6-methoxyphenol hydroxylase (EC 1.14.13.-), encoded by 1116157.3.3496.peg. MetaNetX MNXR80794.
- 2-Octaprenyl-6-methoxyphenol + 2 ATP + 3 H2O + NAD+ → 2-Octaprenyl-6-methoxy-1,4-benzoquinol + 2 ADP + 3 H+ + NADH + 2 phosphate in the cytosol. 2-octaprenyl-6-methoxyphenol hydroxylase (anaerobic) (EC 1.14.13.-), no gene assigned.
- 2-Octaprenyl-6-methoxy-1,4-benzoquinol + S-Adenosyl-L-methionine → 2-Octaprenyl-3-methyl-6-methoxy- 1,4-benzoquinol + S-Adenosyl-L-homocysteine + H+ in the cytosol. 2-Octaprenyl-6-methoxy-benzoquinol methylase (EC 2.1.1.201), no gene assigned. MetaNetX MNXR69584.
- 2-Octaprenyl-3-methyl-6-methoxy- 1,4-benzoquinol + 2 ATP + 3 H2O + NAD+ → 2-Octaprenyl-3-methyl-5-hydroxy-6-methoxy-1,4-benzoquinol + 2 ADP + 3 H+ + NADH + 2 phosphate in the cytosol. 2-Octaprenyl-3-methyl-6-methoxy-1,4-benzoquinol hydroxylase (anaerobic) (EC 1.14.13.-), no gene assigned. MetaNetX MNXR69587.
- chorismate → 4-hydroxybenzoate + Pyruvate in the cytosol. Chorismate pyruvate lyase (EC 4.1.3.40), encoded by 1116157.3.4757_1.peg. MetaNetX MNXR1161.
- 4-hydroxybenzoate + all-trans-Octaprenyl diphosphate → 3-Octaprenyl-4-hydroxybenzoate + Diphosphate in the cytosol. Hydroxybenzoate octaprenyltransferase (EC 2.5.1.39), encoded by 1116157.3.4758_4.peg. MetaNetX MNXR55621.
- 3-Octaprenyl-4-hydroxybenzoate + H+ → 2-Octaprenylphenol + CO2 in the cytosol. Octaprenyl-hydroxybenzoate decarboxylase (EC 4.1.1.-), encoded by 1116157.3.3948_6.peg. MetaNetX MNXR3978.
- 2-Octaprenylphenol + H+ + NADPH + O2 → 2-Octaprenyl-6-hydroxyphenol + H2O + NADP+ in the cytosol. R04987 (EC 1.14.13.-), encoded by 1116157.3.3495.peg. MetaNetX MNXR15867.
- 2-Octaprenylphenol + 2 ATP + 3 H2O + NAD+ → 2-Octaprenyl-6-hydroxyphenol + 2 ADP + 3 H+ + NADH + 2 phosphate in the cytosol. 2-Octaprenylphenol hydroxylase (anaerobic), no gene assigned. MetaNetX MNXR3981.
- 2-Oxoglutarate + H+ + Isochorismate ⇌ 2-Succinyl-6-hydroxy-2,4-cyclohexadiene-1-carboxylate + CO2 + Pyruvate in the cytosol. 2 succinyl 6 hydroxy 2 4 cyclohexadiene 1 carboxylate synthase (EC 4.2.99.20, 2.2.1.9), no gene assigned. MetaNetX MNXR27537.
- 2-Succinyl-6-hydroxy-2,4-cyclohexadiene-1-carboxylate → H2O + o-Succinylbenzoate in the cytosol. O-succinylbenzoate-CoA synthase (EC 4.2.1.-), encoded by 1116157.3.2740.peg. MetaNetX MNXR4945.
- ATP + CoA + o-Succinylbenzoate → AMP + Diphosphate + O-Succinylbenzoyl-CoA in the cytosol. o-succinylbenzoate-CoA ligase (EC 6.2.1.26), encoded by 1116157.3.2739.peg. MetaNetX MNXR4944.
- H+ + O-Succinylbenzoyl-CoA → 1,4-Dihydroxy-2-naphthoyl-CoA + H2O in the cytosol. 1,4-dihydroxy-2-naphthoyl-CoA synthase, encoded by ECP03023085_RS13955.
- 1,4-Dihydroxy-2-naphthoyl-CoA + H2O → CoA + 1,4-Dihydroxy-2-naphthoate + H+ in the cytosol. 1,4-dihydroxy-2-naphthoyl-CoA hydrolase, encoded by 1116157.3.2116.peg.
- O-Succinylbenzoyl-CoA → CoA + 1,4-Dihydroxy-2-naphthoate in the cytosol. naphthoate synthase (EC 4.1.3.36), encoded by 1116157.3.2741.peg. MetaNetX MNXR3857.
- chorismate ⇌ Isochorismate in the cytosol. isochorismate synthase (EC 5.4.99.6), encoded by 1116157.3.2744.peg. MetaNetX MNXR3070.
- 2-Oxoglutarate + H+ + Isochorismate → 2-Succinyl-5-enolpyruvyl-6-hydroxy-3-cyclohexene-1-carboxylate + CO2 in the cytosol. 2-succinyl-5-enolpyruvyl-6-hydroxy-3-cyclohexene-1-carboxylic-acid synthase (EC 2.2.1.9), encoded by 1116157.3.2743.peg. MetaNetX MNXR57284.
- 2-Succinyl-5-enolpyruvyl-6-hydroxy-3-cyclohexene-1-carboxylate → 2-Succinyl-6-hydroxy-2,4-cyclohexadiene-1-carboxylate + Pyruvate in the cytosol. 2-succinyl-6-hydroxy-2,4-cyclohexadiene-1-carboxylate synthase (EC 4.2.99.20), encoded by 1116157.3.2742.peg. MetaNetX MNXR57288.

Genes: 1116157.3.61_16.peg, 1116157.3.991_16.peg, 1116157.3.3496.peg, 1116157.3.3956.peg, 1116157.3.4757_1.peg, 1116157.3.4596.peg, ECP03023085_RS13955, 1116157.3.2712_11.peg, 1116157.3.4758_4.peg, 1116157.3.2744.peg, 1116157.3.2116.peg, 1116157.3.3495.peg, 1116157.3.2741.peg, 1116157.3.3948_6.peg, 1116157.3.2743.peg, 1116157.3.2742.peg, 1116157.3.2739.peg, 1116157.3.2740.peg